One subsystem of AGORA2 Escherichia coli KTE9, a genome-scale metabolic model of Escherichia coli KTE9, version 2.01: 38 reactions and 66 genes.

reaction | equation | compartment | EC | gene rule | PMID
6-phospho-beta-glucosidase | H2O + Salicin 6-phosphate -> 2-(Hydroxymethyl)phenol + D-Glucose 6-phosphate | cytosol | 3.2.1.86 | WP_000078760.1 or WP_000110355.1 or WP_001578366.1 or WP_001389468.1 or WCK_RS11700 or WCK_RS04685 | -
alpha-D-Glucose 6-phosphate ketol-isomerase | D-Glucose 6-phosphate <-> beta-D-glucose 6-phosphate | cytosol | 5.3.1.9 | WCK_RS21210 or WP_000789988.1 | -
beta-D-Glucose 6-phosphate ketol-isomerase | beta-D-glucose 6-phosphate <-> D-Fructose 6-phosphate | cytosol | 5.3.1.9 | WP_000789988.1 or WCK_RS21210 | -
Phosphofructokinase | ATP + D-Fructose 6-phosphate -> ADP + D-Fructose 1,6-bisphosphate + H+ | cytosol | 2.7.1.11 | 1169329.3.155_22.peg or 1169329.3.2507_23.peg | -
Fructose-Bisphosphate Aldolase | D-Fructose 1,6-bisphosphate <-> Dihydroxyacetone phosphate + Glyceraldehyde 3-phosphate | cytosol | 4.1.2.13 | 1169329.3.2894_4.peg or 1169329.3.3761_5.peg | -
Triose-Phosphate Isomerase | Dihydroxyacetone phosphate <-> Glyceraldehyde 3-phosphate | cytosol | 5.3.1.1 | 1169329.3.158_45.peg | -
Glyceraldehyde-3-Phosphate Dehydrogenase | Glyceraldehyde 3-phosphate + NAD+ + phosphate <-> 3-Phospho-D-glyceroyl phosphate + H+ + NADH | cytosol | 1.2.1.12, 1.2.1.59 | 1169329.3.2147_11.peg | -
Acylphosphatase | 3-Phospho-D-glyceroyl phosphate + H2O -> 3-Phospho-D-glycerate + H+ + phosphate | cytosol | 3.6.1.7 | WCK_RS14560 | -
Phosphoglycerate Kinase | 3-Phospho-D-glycerate + ATP <-> 3-Phospho-D-glyceroyl phosphate + ADP | cytosol | 2.7.2.3 | 1169329.3.3762_30.peg | -
Diphosphoglyceromutase | 3-Phospho-D-glyceroyl phosphate <-> 2,3-bisphosphonato-D-glycerate(5-) + H+ | cytosol | 5.4.2.4 | WCK_RS08975 | -
Phosphoglycerate Mutase | D-Glycerate 2-phosphate <-> 3-Phospho-D-glycerate | cytosol | 5.4.2.1, 5.4.2.11, 5.4.2.12 | 1169329.3.1450_33.peg or 1169329.3.638_33.peg | -
Fructose-Bisphosphatase | D-Fructose 1,6-bisphosphate + H2O -> D-Fructose 6-phosphate + phosphate | cytosol | 3.1.3.11 | 1169329.3.164_10.peg or 1169329.3.3766_10.peg or 1169329.3.478_8.peg | -
Glucose-6-Phosphate Isomerase | D-Glucose 6-phosphate <-> D-Fructose 6-phosphate | cytosol | 5.3.1.9 | 1169329.3.267_27.peg | -
phosphoglucomutase | beta D-Glucose 1-phosphate <-> beta-D-glucose 6-phosphate | cytosol | 5.4.2.2 | (WCK_RS12965 or WP_001578234.1) or (WCK_RS12965 or WP_001578234.1) | -
Phosphoglucomutase | D-Glucose 1-phosphate <-> D-Glucose 6-phosphate | cytosol | 5.4.2.2, 5.4.2.5, 5.4.2.8 | (WP_001295675.1 or WCK_RS15940) or (WCK_RS12965 or WP_001578234.1) | -
Salicin 6 phosphate glucohydrolase | H2O + Salicin 6-phosphate -> 2-(Hydroxymethyl)phenol + beta-D-glucose 6-phosphate | cytosol | 3.2.1.86 | WCK_RS05670 or (WP_001389468.1 or WCK_RS11700 or WP_001578366.1 or WP_000110355.1 or WP_000078760.1 or WCK_RS04685) or (WCK_RS04685 or WP_000078760.1 or WP_000110355.1 or WP_001578366.1 or WCK_RS11700 or WP_001389468.1) | -
Arbutin 6-phosphate glucohydrolase | Arbutin 6-phosphate + H2O -> D-Glucose 6-phosphate + Hydroquinone | cytosol | 3.2.1.86 | WP_001578366.1 or WP_000110355.1 or WP_000078760.1 or WCK_RS11700 or WP_001389468.1 or WCK_RS04685 | -
Arbutin 6-phosphate glucohydrolase | Arbutin 6-phosphate + H2O -> beta-D-glucose 6-phosphate + Hydroquinone | cytosol | 3.2.1.86 | WCK_RS05670 or (WCK_RS04685 or WP_001389468.1 or WCK_RS11700 or WP_000078760.1 or WP_000110355.1 or WP_001578366.1) or (WCK_RS04685 or WP_000110355.1 or WP_000078760.1 or WP_001578366.1 or WCK_RS11700 or WP_001389468.1) | -
alpha-D-Hexose 1-phosphate 1,6-phosphomutase | alpha-D-Hexose 1-phosphate <-> alpha-D-Hexose 6-phosphate | cytosol | - | WCK_RS12965 or WP_001578234.1 | -
alcohol dehydrogenase (ethanol) | Ethanol + NAD+ <-> Acetaldehyde + H+ + NADH | cytosol | 1.1.1.1, 1.1.1.71 | (WCK_RS12025 or WCK_RS20025 or WP_001577617.1 or WCK_RS13385 or WCK_RS17820 or WP_001301151.1 or WCK_RS01135) or (WCK_RS01135 or WP_001301151.1 or WCK_RS12025 or WCK_RS20025 or WP_001577617.1 or WCK_RS17820 or WCK_RS13385) | -
Aldehyde Dehydrogenase (Acetaldehyde, NAD) | Acetaldehyde + H2O + NAD+ -> Acetate + 2 H+ + NADH | cytosol | 1.2.1.3, 1.2.1.5 | WP_000115969.1 or WP_000183978.1 or WP_001065561.1 or WP_000153502.1 | -
Acetyl Coenzyme A Synthetase | Acetate + ATP + CoA -> Acetyl-CoA + AMP + Diphosphate | cytosol | 6.2.1.1 | WCK_RS20990 or WP_001577534.1 | -
pyruvate dehydrogenase (dihydrolipoamide) reversible | S-Acetyldihydrolipoamide + CoA <-> Acetyl-CoA + dihydrolipoamide | cytosol | 2.3.1.12 | WCK_RS18870 | -
pyruvate dehydrogenase (dihydrolipoamide dehydrogenase) | dihydrolipoamide + NAD+ -> H+ + lipoamide + NADH | cytosol | 1.8.1.4 | WCK_RS18865 or WCK_RS18865 or WCK_RS17940 | -
aldehyde dehydrogenase D glyceraldehyde NAD | D-Glyceraldehyde + H2O + NAD+ -> D-glycerate + 2 H+ + NADH | cytosol | - | WP_000153502.1 or WP_001065561.1 or WP_000183978.1 or WP_000115969.1 | -
6-phospho-beta-glucosidase | 6-Phospho-beta-D-glucosyl-(1,4)-D-glucose + H2O -> D-Glucose 6-phosphate + D-glucose | cytosol | 3.2.1.86 | (WCK_RS04685 or WCK_RS11700 or WP_001389468.1 or WP_001578366.1 or WP_000110355.1 or WP_000078760.1) or (WCK_RS04685 or WP_001389468.1 or WCK_RS11700 or WP_000110355.1 or WP_001578366.1 or WP_000078760.1) | -
aldose 1-epimerase (glucose), reversible | beta D-glucose <-> D-glucose | cytosol | 5.1.3.3 | (WP_001578818.1 or WP_001577435.1 or WCK_RS15600) or WCK_RS15585 | -
Hexokinase (D-Glucose:ATP) | ATP + D-glucose -> ADP + D-Glucose 6-phosphate + H+ | cytosol | 2.7.1.1, 2.7.1.2 | WP_000170346.1 or WCK_RS07325 | -
Enolase | D-Glycerate 2-phosphate <-> H2O + Phosphoenolpyruvate | cytosol | 4.2.1.11 | 1169329.3.3602_3.peg | -
Pyruvate Kinase | ADP + H+ + Phosphoenolpyruvate -> ATP + Pyruvate | cytosol | 2.7.1.40 | 1169329.3.2454_36.peg or 1169329.3.2650_36.peg | -
L-Lactate Dehydrogenase | L-lactate + NAD+ <-> H+ + NADH + Pyruvate | cytosol | 1.1.1.27 | WCK_RS01040 or WCK_RS01040 | -
phosphoenolpyruvate synthase | ATP + H2O + Pyruvate -> AMP + 2 H+ + Phosphoenolpyruvate + phosphate | cytosol | 2.7.9.2 | WCK_RS10705 or WP_000069358.1 | -
fructose-1-phosphate kinase | ATP + D-Fructose 1-phosphate -> ADP + D-Fructose 1,6-bisphosphate + H+ | cytosol | 2.7.1.56 | ((WCK_RS08350 or WP_000091263.1) and unknown gene) or (WP_000053427.1 or WCK_RS15595) | -
Glucose-1-phosphatase, irreversible | D-Glucose 1-phosphate + H2O -> D-glucose + phosphate | cytosol | - | WCK_RS14430 | -
glucose-1-phosphate adenylyltransferase | ATP + D-Glucose 1-phosphate + H+ -> ADP alpha-D-glucoside(2-) + Diphosphate | cytosol | 2.7.7.27 | unknown gene and (WP_000253975.1 or WCK_RS02015) | -
ATPD-glucose 6-phosphotransferase | ATP + beta D-glucose -> ADP + beta-D-glucose 6-phosphate + H+ | cytosol | 2.7.1.1 | WP_000170346.1 or WCK_RS07325 | -
3-Phospho-D-erythronate hydro-lyase | 3-Phospho-D-erythronate <-> H2O + Phosphoenol-4-deoxy-3-tetrulosonate | cytosol | - | WCK_RS07875 or WP_001255641.1 | -
Phosphofructokinase | ATP + D-Tagatose 6-phosphate -> ADP + H+ + D-Tagatose 1,6-biphosphate | cytosol | 2.7.1.11 | (unknown gene and (WP_000091263.1 or WCK_RS08350)) or WCK_RS21790 or (WP_000053427.1 or WCK_RS15595) | -

Subsystem: Glycolysis/gluconeogenesis